Model Exported from COBRA Toolbox (emilpaulitz/PCM): Purine metabolism
Organism: an organism or community that the file does not name
55 reactions and 16 genes.

- (2S)-2-[5-amino-1-(5-O-phosphonato-beta-D-ribosyl)imidazole-4-carboxamido]succinate => 5-amino-1-(5-phospho-D-ribosyl)imidazole-4-carboxamide + Fumarate in the chloroplast. 1-(5'-phosphoribosyl)-5-amino-4-(N-succinocarboxamide)-imidazole AMP-lyase (EC 4.3.2.2), encoded by ATN13_1G41600.
- (2S)-2-[5-amino-1-(5-O-phosphonato-beta-D-ribosyl)imidazole-4-carboxamido]succinate => 5-amino-1-(5-phospho-D-ribosyl)imidazole-4-carboxamide + Fumarate in the chloroplast. 1-(5'-phosphoribosyl)-5-amino-4-(N-succinocarboxamide)-imidazole AMP-lyase (EC 4.3.2.2), encoded by ATN13_4G25710.
- Aspartate + Inosine 5-Monophosphate + Guanosine triphosphate => Orthophosphate + 2 H+, proton + adenylo-succinate + Guanosine diphosphate in the chloroplast. IMP_L-Aspartate ligase (EC 6.3.4.4), encoded by ATN13_3G53040.
- Adenosine 5-monophosphate + H2O, water + H+, proton => Inosine 5-Monophosphate + Ammonia in the chloroplast. AMP aminohydrolase, no gene assigned. Evidence and GPR from Uniprot or BRENDA
- H2O, water + Inosine 5-Monophosphate => 5-Formamidoimidazole-4-carboxamide ribotide in the chloroplast. IMP 1,2-hydrolase (decyclizing) (EC 3.5.4.10), encoded by ATN13_2G34120.
- 5-Formamidoimidazole-4-carboxamide ribotide => H2O, water + Inosine 5-Monophosphate in the chloroplast. IMP 1,2-hydrolase (decyclizing) (reversible) (EC 3.5.4.10), encoded by ATN13_2G34120.
- H2O, water + Adenosine 5-triphosphate => Adenosine 5-monophosphate + Diphosphate, Pyrophosphate + H+, proton in the chloroplast. ATP pyrophosphohydrolase, no gene assigned.
- Adenosine 5-monophosphate + Adenosine 5-triphosphate => 2 Adenosine 5-diphosphate in the chloroplast. ATP:AMP phosphotransferase (EC 2.7.4.3), encoded by ATN13_5G35800.
- 2 Adenosine 5-diphosphate => Adenosine 5-monophosphate + Adenosine 5-triphosphate in the chloroplast. ATP:AMP phosphotransferase (reversible) (EC 2.7.4.3), encoded by ATN13_5G35800.
- Adenosine 5-triphosphate + Guanosine diphosphate => Adenosine 5-diphosphate + Guanosine triphosphate in the chloroplast. ATP:GDP phosphotransferase (EC 2.7.4.6), encoded by ATN13_5G62130.
- Adenosine 5-diphosphate + Nucleoside triphosphate => Adenosine 5-triphosphate + H+, proton + NDP in the chloroplast. ATP:nucleoside-diphosphate phosphotransferase (reversible) (EC 2.7.4.6), encoded by ATN13_5G62130.
- Adenosine 5-triphosphate + H+, proton + NDP => Adenosine 5-diphosphate + Nucleoside triphosphate in the chloroplast. ATP:nucleoside-diphosphate phosphotransferase (EC 2.7.4.6), encoded by ATN13_5G62130.
- Adenosine 5-diphosphate + 2 H+, proton + Guanosine diphosphate => Adenosine 5-triphosphate + GMP in the chloroplast. ATP:GMP phosphotransferase (reversible), no gene assigned. Imported from aragem model, gpr from Uniprot
- Adenosine 5-triphosphate + GMP => Adenosine 5-diphosphate + 2 H+, proton + Guanosine diphosphate in the chloroplast. ATP:GMP phosphotransferase, no gene assigned. Imported from aragem model, gpr from Uniprot
- Adenosine 5-diphosphate + ITP => Adenosine 5-triphosphate + H+, proton + IDP in the chloroplast. ATP:IDP phosphotransferase (reversible) (EC 2.7.4.6), encoded by ATN13_5G62130.
- Adenosine 5-triphosphate + Guanosine triphosphate => Adenosine 5-monophosphate + Guanosine 3'-diphosphate 5'-triphosphate in the chloroplast. ATP:GTP 3'-diphosphotransferase, encoded by ATN13_1G49640. Imported from aragem model, gpr from Uniprot
- Adenosine 5-triphosphate + Guanosine triphosphate => Adenosine 5-monophosphate + Guanosine 3'-diphosphate 5'-triphosphate in the chloroplast. ATP:GTP 3'-diphosphotransferase, encoded by ATN13_3G23120. Imported from aragem model, gpr from Uniprot
- Adenosine 5-triphosphate + 3 H+, proton + Adenosine 5-phosphosulfate => Adenosine 5-diphosphate + 3'-Phosphoadenylyl sulfate in the chloroplast. ATP:adenylylsulfate 3'-phosphotransferase, encoded by ATN13_2G15610. Imported from aragem model, gpr from Uniprot
- Adenosine 5-diphosphate + dADP => Adenosine 5-triphosphate + dAMP in the chloroplast. ATP:dAMP phosphotransferase (reversible), encoded by ATN13_5G35800.
- Adenosine 5-triphosphate + H+, proton + IDP => Adenosine 5-diphosphate + ITP in the chloroplast. ATP:IDP phosphotransferase (EC 2.7.4.6), encoded by ATN13_5G62130.
- Adenosine 5-diphosphate + dITP => Adenosine 5-triphosphate + H+, proton + dIDP in the chloroplast. ATP:dIDP phosphotransferase (reversible), encoded by ATN13_5G62130.
- Adenosine 5-triphosphate + dADP => Adenosine 5-diphosphate + dATP in the chloroplast. ATP:dADP phosphotransferase (EC 2.7.4.6), encoded by ATN13_5G62130.
- Adenosine 5-triphosphate + H+, proton + Guanosine => Adenosine 5-diphosphate + GMP in the chloroplast. ATP:guanosine 5'-phosphotransferase, no gene assigned. Evidence and GPR from Uniprot or BRENDA
- Adenosine 5-triphosphate + Xanthosine 5'-phosphate + Ammonia => Adenosine 5-monophosphate + Diphosphate, Pyrophosphate + 2 H+, proton + GMP in the chloroplast. xanthosine-5'-phosphate:ammonia ligase (AMP-forming), no gene assigned. Evidence and GPR from Uniprot or BRENDA
- Diphosphate, Pyrophosphate + Glutamate + 5-phospho-beta-D-ribosylaminium => H2O, water + Glutamine + 5-Phosphoribosyl 1-pyrophosphate in the chloroplast. 5-phosphoribosylamine:diphosphate phospho-alpha-D-ribosyltransferase (glutamate-amidating) (EC 2.4.2.14), encoded by ATN13_2G16730.
- H2O, water + 2 H+, proton + (S)-Ureidoglycolate => Glyoxylate + CO2, carbon dioxide + 2 Ammonia in the chloroplast. (S)-ureidoglycolate amidohydrolase (decarboxylating), no gene assigned. Evidence and GPR from Uniprot or BRENDA
- 5-Aminoimidazole ribonucleotide + CO2, carbon dioxide => H+, proton + 5-amino-1-(5-phosphonato-D-ribosyl)imidazolium-4-carboxylate in the chloroplast. 1-(5-phospho-D-ribosyl)-5-amino-4-imidazolecarboxylate carboxy-lyase (reversible) (EC 4.1.1.21), encoded by ATN13_2G36690.
- 2 H+, proton + D-Ribose 5-phosphate => alpha-D-Ribose 1-phosphate in the chloroplast. D-Ribose 1,5-phosphomutase (reversible), encoded by ATN13_5G50950.
- alpha-D-Ribose 1-phosphate => 2 H+, proton + D-Ribose 5-phosphate in the chloroplast. D-Ribose 1,5-phosphomutase, encoded by ATN13_5G50950.
- H2O, water + H+, proton + Inosine 5-Monophosphate + NAD+ => NADH + Xanthosine 5'-phosphate in the chloroplast. IMP:NAD+ oxidoreductase, no gene assigned. Evidence and GPR from Uniprot or BRENDA
- NADH + Xanthosine 5'-phosphate => H2O, water + H+, proton + Inosine 5-Monophosphate + NAD+ in the chloroplast. IMP:NAD+ oxidoreductase (reversible), no gene assigned. Evidence and GPR from Uniprot or BRENDA
- H2O, water + ADP-ribose => Adenosine 5-monophosphate + 4 H+, proton + D-Ribose 5-phosphate in the chloroplast. ADP-ribose ribophosphohydrolase, encoded by ATN13_2G41130. Imported from aragem model, gpr from Uniprot
- H2O, water + H+, proton + Adenosine => Inosine + Ammonia in the chloroplast. adenosine aminohydrolase, no gene assigned. Evidence and GPR from Uniprot or BRENDA
- H2O, water + Inosine => Hypoxanthine + D-Ribose in the chloroplast. inosine ribohydrolase, no gene assigned. Evidence and GPR from Uniprot or BRENDA
- Orthophosphate + 2 H+, proton + Inosine => Hypoxanthine + alpha-D-Ribose 1-phosphate in the chloroplast. inosine:phosphate alpha-D-ribosyltransferase, no gene assigned. Evidence and GPR from Uniprot or BRENDA
- Adenine + alpha-D-Ribose 1-phosphate => Orthophosphate + 2 H+, proton + Adenosine in the chloroplast. adenosine:phosphate alpha-D-ribosyltransferase (reversible), no gene assigned. Evidence and GPR from Uniprot or BRENDA
- Orthophosphate + 2 H+, proton + Adenosine => Adenine + alpha-D-Ribose 1-phosphate in the chloroplast. adenosine:phosphate alpha-D-ribosyltransferase, no gene assigned. Evidence and GPR from Uniprot or BRENDA
- Adenosine 5-triphosphate + H+, proton + dGDP => Adenosine 5-diphosphate + dGTP in the chloroplast. ATP:dGDP phosphotransferase, encoded by ATN13_5G62130.
- Orthophosphate + 2 H+, proton + Guanosine => Guanine + alpha-D-Ribose 1-phosphate in the chloroplast. guanosine:phosphate alpha-D-ribosyltransferase, no gene assigned. Evidence and GPR from Uniprot or BRENDA
- H2O, water + H+, proton + Allantoate => (S)-Ureidoglycine + CO2, carbon dioxide + Ammonia in the chloroplast. allantoate amidinohydrolase (decarboxylating), no gene assigned. Evidence and GPR from Uniprot or BRENDA
- H2O, water + H+, proton + (S)-Ureidoglycine => (S)-Ureidoglycolate + Ammonia in the chloroplast. ureidoglycine aminohydrolase;, no gene assigned. Evidence and GPR from Uniprot or BRENDA
- Adenosine 5-triphosphate + H+, proton + dIDP => Adenosine 5-diphosphate + dITP in the chloroplast. ATP:dIDP phosphotransferase, encoded by ATN13_5G62130.
- H+, proton + 5-amino-1-(5-phosphonato-D-ribosyl)imidazolium-4-carboxylate => 5-Aminoimidazole ribonucleotide + CO2, carbon dioxide in the chloroplast. 1-(5-phospho-D-ribosyl)-5-amino-4-imidazolecarboxylate carboxy-lyase (EC 4.1.1.21), encoded by ATN13_2G36690.
- H2O, water + ADP-ribose => Adenosine 5-monophosphate + 4 H+, proton + D-Ribose 5-phosphate in the chloroplast. ADP-ribose ribophosphohydrolase, encoded by ATN13_4G19100. Imported from aragem model, gpr from Uniprot
- H2O, water + Glutamine + 5-Phosphoribosyl 1-pyrophosphate => Diphosphate, Pyrophosphate + Glutamate + 5-phospho-beta-D-ribosylaminium in the chloroplast. 5-phosphoribosylamine:diphosphate phospho-alpha-D-ribosyltransferase (glutamate-amidating) (reversible) (EC 2.4.2.14), encoded by ATN13_2G16730.
- Diphosphate, Pyrophosphate + Glutamate + 5-phospho-beta-D-ribosylaminium => H2O, water + Glutamine + 5-Phosphoribosyl 1-pyrophosphate in the chloroplast. 5-phosphoribosylamine:diphosphate phospho-alpha-D-ribosyltransferase (glutamate-amidating) (EC 2.4.2.14), encoded by ATN13_4G42020.
- H2O, water + Glutamine + 5-Phosphoribosyl 1-pyrophosphate => Diphosphate, Pyrophosphate + Glutamate + 5-phospho-beta-D-ribosylaminium in the chloroplast. 5-phosphoribosylamine:diphosphate phospho-alpha-D-ribosyltransferase (glutamate-amidating) (reversible) (EC 2.4.2.14), encoded by ATN13_4G42020.
- Diphosphate, Pyrophosphate + Glutamate + 5-phospho-beta-D-ribosylaminium => H2O, water + Glutamine + 5-Phosphoribosyl 1-pyrophosphate in the chloroplast. 5-phosphoribosylamine:diphosphate phospho-alpha-D-ribosyltransferase (glutamate-amidating) (EC 2.4.2.14), encoded by ATN13_4G45990.
- H2O, water + Glutamine + 5-Phosphoribosyl 1-pyrophosphate => Diphosphate, Pyrophosphate + Glutamate + 5-phospho-beta-D-ribosylaminium in the chloroplast. 5-phosphoribosylamine:diphosphate phospho-alpha-D-ribosyltransferase (glutamate-amidating) (reversible) (EC 2.4.2.14), encoded by ATN13_4G45990.
- H2O, water + ADP-ribose => Adenosine 5-monophosphate + 2 H+, proton + alpha-D-Ribose 1-phosphate in the chloroplast. rxn01375, encoded by ATN13_4G19100. Imported from aragem model, gpr from Uniprot
- H2O, water + Allantoate => Urea + (S)-Ureidoglycolate in the chloroplast. allantoate amidinohydrolase, no gene assigned. Evidence and GPR from Uniprot or BRENDA
- H2O, water + (S)-Allantoin => Allantoate in the chloroplast. (S)-allantoin amidohydrolase, no gene assigned. Evidence and GPR from Uniprot or BRENDA
- Adenosine 5-triphosphate + dAMP => Adenosine 5-diphosphate + dADP in the chloroplast. ATP:dAMP phosphotransferase, encoded by ATN13_5G35800.
- adenylo-succinate => Adenosine 5-monophosphate + Fumarate in the chloroplast. N6-(1,2-dicarboxyethyl)AMP AMP-lyase (fumarate-forming) (EC 4.3.2.2), encoded by ATN13_1G41600.
- adenylo-succinate => Adenosine 5-monophosphate + Fumarate in the chloroplast. N6-(1,2-dicarboxyethyl)AMP AMP-lyase (fumarate-forming) (EC 4.3.2.2), encoded by ATN13_4G25710.

Genes: ATN13_3G53040, ATN13_5G35800, ATN13_5G62130, ATN13_1G49640, ATN13_3G23120, ATN13_2G15610, ATN13_2G41130, ATN13_4G19100, ATN13_5G50950, ATN13_2G16730, ATN13_4G42020, ATN13_4G45990, ATN13_1G41600, ATN13_4G25710, ATN13_2G34120, ATN13_2G36690